A KEGG organism pathway
Organism: Acinetobacter baumannii AB031 (Prokaryotes > Bacteria > other Gammaproteobacteria > Acinetobacter)
Genes are placed on KEGG's reference pathway by orthology. The organism may not use every step.

Reactions
  Adipyl-CoA => 5-Carboxy-2-pentenoyl-CoA. Adipyl-CoA + FAD <=> 5-Carboxy-2-pentenoyl-CoA + FADH2 (R06943, EC 1.3.99.-). Catalysed by acyl-CoA dehydrogenase: IX88_08685, IX88_08740.
  5-Carboxy-2-pentenoyl-CoA => (3S)-3-Hydroxyadipyl-CoA. 5-Carboxy-2-pentenoyl-CoA + H2O <=> (3S)-3-Hydroxyadipyl-CoA (R06942, EC 4.2.1.17). Catalysed by enoyl-CoA hydratase: IX88_02835, IX88_08735; 3-hydroxyacyl-CoA dehydrogenase / enoyl-CoA hydratase / 3-hydroxybutyryl-CoA epimerase: IX88_17450; 3-hydroxyacyl-CoA dehydrogenase / enoyl-CoA hydratase / 3-hydroxybutyryl-CoA epimerase / enoyl-CoA isomerase: fadB (IX88_03830).
  (3S)-3-Hydroxyadipyl-CoA => 3-Oxoadipyl-CoA. (3S)-3-Hydroxyadipyl-CoA + NAD+ <=> 3-Oxoadipyl-CoA + NADH + H+ (R06941, EC 1.1.1.35). Catalysed by 3-hydroxyacyl-CoA dehydrogenase / enoyl-CoA hydratase / 3-hydroxybutyryl-CoA epimerase: IX88_17450; 3-hydroxyacyl-CoA dehydrogenase / enoyl-CoA hydratase / 3-hydroxybutyryl-CoA epimerase / enoyl-CoA isomerase: fadB.
  Cyclohexane => Cyclohexanol. Cyclohexane + Oxygen + NADH + H+ <=> Cyclohexanol + NAD+ + H2O (R06945, EC 1.14.15.3). Catalysed by alkane 1-monooxygenase: IX88_10110.

The pathway described above: Caprolactam degradation - Acinetobacter baumannii AB031
KEGG pathway abaa00930
Class: Metabolism > Xenobiotics biodegradation and metabolism
